One subsystem of Path2Models BMID000000142645, a genome-scale metabolic model of Xanthomonas campestris pv. raphani 756C: 3 reactions and 5 genes.
The model assigns no subsystems; reactions are grouped by the KEGG pathway of their KEGG reaction, so a group may be only a fragment of its pathway. Arrows are two-way because the pipeline did not curate directions.

1. L-Phenylalanine:2-oxoglutarate aminotransferase, EC 2.6.1.1, 2.6.1.24, 2.6.1.42, 2.6.1.5, 2.6.1.57, 2.6.1.58, 2.6.1.60, 2.6.1.7, 2.6.1.9
   2-oxoglutarate + L-phenylalanine <-> keto-phenylpyruvate + L-glutamate  (intracellular)
   Genes: XCR_0111 or XCR_1848 or XCR_2061 or XCR_3617

2. L-phenylalanine:pyruvate aminotransferase, EC 2.6.1.58
   pyruvate + L-phenylalanine <-> keto-phenylpyruvate + L-alanine zwitterion  (intracellular)
   Genes: XCR_0111 or XCR_1848 or XCR_2061 or XCR_3617

3. pseudotropine:NADP+ 3-oxidoreductase, EC 1.1.1.206, 1.1.1.236
   H(+) + tropiniumone + NADPH <-> pseudotropinium + NADP(+)  (intracellular)
   Genes: XCR_0545

Genes: XCR_0111, XCR_1848, XCR_2061, XCR_3617, XCR_0545

Subsystem: Tropane, piperidine and pyridine alkaloid biosynthesis